# Cardiolipin Biosynthesis CL(15:0/i-17:0/19:0/i-24:0) (SMP0663714)

Organism: Rattus norvegicus
Category: Metabolite Pathway / Metabolic
Propagated by homology from SMP0223200

## Summary
Cardiolipin (CL) is an important component of the inner mitochondrial membrane where it constitutes about 20% of the total lipid composition. It is essential for the optimal function of numerous enzymes that are involved in mitochondrial energy metabolism (Wikipedia). Cardiolipin biosynthesis occurs mainly in the mitochondria, but there also exists an alternative synthesis route for CDP-diacylglycerol that takes place in the endoplasmic reticulum. This second route may supplement this pathway. All membrane-localized enzymes are coloured dark green in the image. First, dihydroxyacetone phosphate (or glycerone phosphate) from glycolysis is used by the cytosolic enzyme glycerol-3-phosphate dehydrogenase [NAD(+)] to synthesize sn-glycerol 3-phosphate. Second, the mitochondrial outer membrane enzyme glycerol-3-phosphate acyltransferase esterifies an acyl-group to the sn-1 position of sn-glycerol 3-phosphate to form 1-acyl-sn-glycerol 3-phosphate (lysophosphatidic acid or LPA). Third, the enzyme 1-acyl-sn-glycerol-3-phosphate acyltransferase converts LPA into phosphatidic acid (PA or 1,2-diacyl-sn-glycerol 3-phosphate) by esterifying an acyl-group to the sn-2 position of the glycerol backbone. PA is then transferred to the inner mitochondrial membrane to continue cardiolipin synthesis. Fourth, magnesium-dependent phosphatidate cytidylyltransferase catalyzes the conversion of PA into CDP-diacylglycerol. Fifth, CDP-diacylglycerol--glycerol-3-phosphate 3-phosphatidyltransferase synthesizes phosphatidylglycerophosphate (PGP). Sixth, phosphatidylglycerophosphatase and protein-tyrosine phosphatase dephosphorylates PGP to form phosphatidylglycerol (PG). Last, cardiolipin synthase catalyzes the synthesis of cardiolipin by transferring a phosphatidyl group from a second CDP-diacylglycerol to PG. It requires a divalent metal cation cofactor.

## References
PMID 15057822, PMID 22673903, PMID 15489334, PMID 15632090